One subsystem of 25571 (SBRG/Pseudomonas_putida_GEMs), a genome-scale metabolic model of an organism or community that the file does not name: 3 reactions and 3 genes.
The model file names no subsystems; reactions are grouped by the subsystem or pathway that their identifiers have in BiGG, VMH, KEGG or MetaCyc, so a group may be only a fragment of its pathway.

reaction | equation | compartment | EC | gene rule | PMID
L Tryptophan decarboxy lyase | H+ + L-Tryptophan -> CO2 + Tryptamine cytosol | cytosol | 4.1.1.28 | PP_2552 | -
Tryptamineoxygen oxidoreductase deaminating flavin containing | H2O + O2 + Tryptamine cytosol -> Hydrogen peroxide + Indole 3 acetaldehyde + Ammonium | cytosol | 1.4.3.4 | PP_4983 | -
aldehyde dehydrogenase indole 3 acetaldehyde NAD | H2O + Indole 3 acetaldehyde + Nicotinamide adenine dinucleotide -> 2 H+ + Indole 3 acetate + Nicotinamide adenine dinucleotide - reduced | cytosol | 1.2.1.3 | PP_0545 | -

Genes: PP_0545, PP_2552, PP_4983

Subsystem: Tryptophan metabolism